Path2Models BMID000000142648: genome-scale metabolic model of Fibrobacter succinogenes (strain ATCC 19169 / S85)
Generated automatically from KEGG and MetaCyc with the SuBliMinaL Toolbox for the Path2Models project (PMID 24180668). The file also holds 708 placeholder transport steps without genes, one for each metabolite, which are not listed.

The model has 623 reactions, 1358 metabolites and 402 genes. Metabolites by compartment: intracellular 663, extracellular 662, biomass 33.
The model assigns no subsystems; reactions are grouped by the KEGG pathway of their KEGG reaction, so a group may be only a fragment of its pathway. Arrows are two-way because the pipeline did not curate directions.

Subsystems (reactions, genes):
- Purine metabolism: 64, 47
- Pyrimidine metabolism: 36, 31
- Arginine and proline metabolism: 28, 23
- Fatty acid biosynthesis: 26, 12
- Phenylalanine, tyrosine and tryptophan biosynthesis: 26, 16
- Pyruvate metabolism: 24, 22
- One carbon pool by folate: 24, 12
- Cysteine and methionine metabolism: 24, 22
- Valine, leucine and isoleucine biosynthesis: 23, 10
- Folate biosynthesis: 23, 10
- Aminoacyl-tRNA biosynthesis: 23, 26
- Glycolysis / Gluconeogenesis: 21, 15
- Alanine, aspartate and glutamate metabolism: 21, 23
- Carbon fixation in photosynthetic organisms: 18, 12
- Amino sugar and nucleotide sugar metabolism: 18, 19
- Methane metabolism: 17, 16
- Glycine, serine and threonine metabolism: 17, 16
- Carbon fixation pathways in prokaryotes: 17, 23
- Pantothenate and CoA biosynthesis: 16, 13
- Nicotinate and nicotinamide metabolism: 15, 9
- Terpenoid backbone biosynthesis: 15, 12
- Citrate cycle (TCA cycle): 14, 16
- Lysine biosynthesis: 14, 12
- Peptidoglycan biosynthesis: 14, 11
- Starch and sucrose metabolism: 13, 17
- Reactions with no subsystem: 13, 23
- Galactose metabolism: 13, 4
- Glycerophospholipid metabolism: 13, 11
- Pentose phosphate pathway: 12, 8
- Biotin metabolism: 12, 16
- Fructose and mannose metabolism: 11, 9
- Glyoxylate and dicarboxylate metabolism: 11, 10
- Histidine metabolism: 11, 12
- Porphyrin and chlorophyll metabolism: 11, 9
- Riboflavin metabolism: 10, 6
- Vitamin B6 metabolism: 10, 6
- Ubiquinone and other terpenoid-quinone biosynthesis: 9, 8
- Lipopolysaccharide biosynthesis: 9, 9
- Thiamine metabolism: 9, 10
- Cyanoamino acid metabolism: 8, 3
- Selenocompound metabolism: 8, 8
- Sulfur metabolism: 7, 9
- Nitrogen metabolism: 7, 13
- Valine, leucine and isoleucine degradation: 7, 2
- D-Glutamine and D-glutamate metabolism: 6, 11
- Propanoate metabolism: 6, 5
- Phenylalanine metabolism: 6, 5
- Biosynthesis of unsaturated fatty acids: 5, 11
- Streptomycin biosynthesis: 5, 9
- Inositol phosphate metabolism: 4, 2
- Pentose and glucuronate interconversions: 4, 5
- C5-Branched dibasic acid metabolism: 4, 5
- Butanoate metabolism: 4, 7
- Glutathione metabolism: 4, 3
- Polyketide sugar unit biosynthesis: 4, 8
- Glucosinolate biosynthesis: 3, 1
- Tyrosine metabolism: 3, 3
- Taurine and hypotaurine metabolism: 3, 7
- Glycerolipid metabolism: 3, 4
- Fatty acid degradation: 2, 2
- Novobiocin biosynthesis: 2, 4
- Isoquinoline alkaloid biosynthesis: 2, 3
- Xylene degradation: 2, 1
- Tropane, piperidine and pyridine alkaloid biosynthesis: 2, 3
- beta-Alanine metabolism: 2, 2
- D-Alanine metabolism: 2, 2
- Arachidonic acid metabolism: 2, 1
- Steroid biosynthesis: 2, 1
- Sesquiterpenoid and triterpenoid biosynthesis: 2, 1
- Ascorbate and aldarate metabolism: 1, 2
- Benzoate degradation: 1, 1
- Dioxin degradation: 1, 1
- Benzoxazinoid biosynthesis: 1, 1
- Biosynthesis of vancomycin group antibiotics: 1, 2
- Carotenoid biosynthesis: 1, 1
- Fatty acid elongation: 1, 1
- Phosphonate and phosphinate metabolism: 1, 1
- Zeatin biosynthesis: 1, 1
- N-Glycan biosynthesis: 1, 2
- Phenylpropanoid biosynthesis: 1, 1
- Biosynthesis of ansamycins: 1, 1
- Aminobenzoate degradation: 1, 1
- Chloroalkane and chloroalkene degradation: 1, 6

Biomass reaction BIOMASS_REACTION: glycine + L-tyrosine zwitterion + L-aspartate(1-) + L-lysinium(1+) + L-threonine zwitterion + L-isoleucine zwitterion + L-leucine zwitterion + L-valine zwitterion + L-argininium(1+) + L-asparagine zwitterion + glutamate(1-) + L-glutamine zwitterion + L-proline + L-histidine zwitterion + L-alanine zwitterion + L-serine + L-cysteine zwitterion + L-methionine zwitterion + L-phenylalanine + L-tryptophan zwitterion + AMP + GMP(3-) + CMP + UMP(2-) + dAMP + dGMP(2-) + dCMP(2-) + dTMP + glycogen + ATP => ADP + phosphate + biomass